Pathway: Degradation of aromatic compounds - Herbiconiux salviae
KEGG pathway hea01220
Organism: Herbiconiux salviae (Prokaryotes > Bacteria > Actinomycetota > Herbiconiux)
Projected from a reference pathway through KEGG orthologs, so not all of it need apply to this organism.
Class: Pathway map

## Catechol meta-cleavage, catechol => acetyl-CoA / 4-methylcatechol => propanoyl-CoA (module M00569, partly present)
Step 1: Catechol => 2-Hydroxymuconate semialdehyde. Catechol + Oxygen <=> 2-Hydroxymuconate semialdehyde (R00816, EC 1.13.11.2). Catalysed by catechol 2,3-dioxygenase: HL652_15950.
Step 2: 2-Hydroxymuconate semialdehyde => 2-Hydroxymuconate. Reaction R02762. No gene is listed for this step.
Step 3: 2-Hydroxymuconate <=> gamma-Oxalocrotonate (R03966, EC 5.3.2.6). Catalysed by 4-oxalocrotonate tautomerase: HL652_17930.
Step 4: gamma-Oxalocrotonate => 2-Hydroxy-2,4-pentadienoate. gamma-Oxalocrotonate <=> 2-Hydroxy-2,4-pentadienoate + CO2 (R02602, EC 4.1.1.77). Catalysed by 2-oxo-3-hexenedioate decarboxylase: HL652_17940.
Step 5: 2-Hydroxy-2,4-pentadienoate => 4-Hydroxy-2-oxopentanoate. 2-Hydroxy-2,4-pentadienoate + H2O <=> 4-Hydroxy-2-oxopentanoate (R02601, EC 4.2.1.80). Catalysed by 2-keto-4-pentenoate hydratase: HL652_17955.
Step 6: 4-Hydroxy-2-oxopentanoate => Pyruvate + Acetaldehyde. Acetaldehyde + Pyruvate <=> 4-Hydroxy-2-oxopentanoate (R00750, EC 4.1.3.39). Catalysed by 4-hydroxy 2-oxovalerate aldolase: dmpG (HL652_17945).
Step 7: Acetaldehyde => Acetyl-CoA. Acetaldehyde + CoA + NAD+ <=> Acetyl-CoA + NADH + H+ (R00228, EC 1.2.1.10). Catalysed by acetaldehyde dehydrogenase: HL652_17950.
Step 8: New starting compound: 4-Methylcatechol => 2-Hydroxy-5-methyl-cis,cis-muconic semialdehyde. 4-Methylcatechol + Oxygen <=> 2-Hydroxy-5-methyl-cis,cis-muconic semialdehyde (R05295, EC 1.13.11.2). Catalysed by catechol 2,3-dioxygenase: HL652_15950.
Step 9: 2-Hydroxy-5-methyl-cis,cis-muconic semialdehyde => 2-Hydroxy-5-methyl-cis,cis-muconate. Reaction R05353. No gene is listed for this step.
Step 10: 2-Hydroxy-5-methyl-cis,cis-muconate <=> 2-Oxo-5-methyl-cis-muconate (R05389, EC 5.3.2.6). Catalysed by 4-oxalocrotonate tautomerase: HL652_17930.
Step 11: 2-Oxo-5-methyl-cis-muconate => 2-Hydroxy-cis-hex-2,4-dienoate. 2-Oxo-5-methyl-cis-muconate <=> 2-Hydroxy-cis-hex-2,4-dienoate + CO2 (R05374, EC 4.1.1.77). Catalysed by 2-oxo-3-hexenedioate decarboxylase: HL652_17940.
Step 12: 2-Hydroxy-cis-hex-2,4-dienoate => 4-Hydroxy-2-oxohexanoic acid. Reaction R05864. No gene is listed for this step.
Step 13: 4-Hydroxy-2-oxohexanoic acid => Pyruvate + Propanal. Reaction R05298. No gene is listed for this step.
Step 14: Propanal => Propanoyl-CoA. Reaction R09097. No gene is listed for this step.

## Xylene degradation, xylene => methylbenzoate (module M00537, partly present)
Step 1: p-Xylene => 4-Methylbenzyl alcohol. Reaction R05288. No gene is listed for this step.
Step 2: 4-Methylbenzyl alcohol => p-Tolualdehyde. 4-Methylbenzyl alcohol + NAD+ <=> p-Tolualdehyde + NADH + H+ (R05282, EC 1.1.1.90). Catalysed by aryl-alcohol dehydrogenase: HL652_12045, HL652_19825.
Step 3: p-Tolualdehyde => Toluate. p-Tolualdehyde + NADP+ + H2O <=> Toluate + NADPH + H+ (R05289, EC 1.2.1.28). Catalysed by benzaldehyde dehydrogenase (NAD): HL652_19895.
Step 4: New starting compound: o-Xylene => 2-Methylbenzyl alcohol. Reaction R05442. No gene is listed for this step.
Step 5: 2-Methylbenzyl alcohol => 2-Methylbenzaldehyde. 2-Methylbenzyl alcohol + NAD+ <=> 2-Methylbenzaldehyde + NADH + H+ (R05348, EC 1.1.1.90). Catalysed by aryl-alcohol dehydrogenase: HL652_12045, HL652_19825.
Step 6: 2-Methylbenzaldehyde => o-Toluate. 2-Methylbenzaldehyde + NADP+ + H2O <=> o-Toluate + NADPH + H+ (R05663, EC 1.2.1.28). Catalysed by benzaldehyde dehydrogenase (NAD): HL652_19895.
Step 7: New starting compound: m-Xylene => 3-Methylbenzyl alcohol. Reaction R05443. No gene is listed for this step.
Step 8: 3-Methylbenzyl alcohol => 3-Methylbenzaldehyde. 3-Methylbenzyl alcohol + NAD+ <=> 3-Methylbenzaldehyde + NADH + H+ (R05347, EC 1.1.1.90). Catalysed by aryl-alcohol dehydrogenase: HL652_12045, HL652_19825.
Step 9: 3-Methylbenzaldehyde => m-Methylbenzoate. 3-Methylbenzaldehyde + NADP+ + H2O <=> m-Methylbenzoate + NADPH + H+ (R05664, EC 1.2.1.28). Catalysed by benzaldehyde dehydrogenase (NAD): HL652_19895.

## Trans-cinnamate degradation, trans-cinnamate => acetyl-CoA (module M00545, partly present)
Step 1: trans-Cinnamate => cis-3-(3-Carboxyethenyl)-3,5-cyclohexadiene-1,2-diol. trans-Cinnamate + Oxygen + NADH + H+ <=> cis-3-(3-Carboxyethenyl)-3,5-cyclohexadiene-1,2-diol + NAD+ (R06783, EC 1.14.12.19). Catalysed by 3-phenylpropionate/trans-cinnamate dioxygenase ferredoxin component: HL652_07820.
Step 2: cis-3-(3-Carboxyethenyl)-3,5-cyclohexadiene-1,2-diol => trans-2,3-Dihydroxycinnamate. Reaction R06785. No gene is listed for this step.
Step 3: From the substrate of step 1: trans-Cinnamate => trans-3-Hydroxycinnamate. Reaction R06781. No gene is listed for this step.
Step 4: trans-3-Hydroxycinnamate => trans-2,3-Dihydroxycinnamate. trans-3-Hydroxycinnamate + Oxygen + NADH + H+ <=> trans-2,3-Dihydroxycinnamate + H2O + NAD+ (R06787, EC 1.14.13.127). Catalysed by 3-(3-hydroxy-phenyl)propionate hydroxylase: HL652_19835.
Step 5: trans-2,3-Dihydroxycinnamate => 2-Hydroxy-6-ketononatrienedioate. Reaction R06788. No gene is listed for this step.
Step 6: 2-Hydroxy-6-ketononatrienedioate => 2-Hydroxy-2,4-pentadienoate. Reaction R06789. No gene is listed for this step.
Step 7: 2-Hydroxy-2,4-pentadienoate => 4-Hydroxy-2-oxopentanoate. Reaction R02601 (HL652_17955), as in step 5 of module M00569.
Step 8: 4-Hydroxy-2-oxopentanoate => Acetaldehyde. Reaction R00750 (dmpG), as in step 6 of module M00569.
Step 9: Acetaldehyde => Acetyl-CoA. Reaction R00228 (HL652_17950), as in step 7 of module M00569.

## Toluene degradation, toluene => benzoate (module M00538, partly present)
Step 1: Toluene => Benzyl alcohol. Reaction R02550. No gene is listed for this step.
Step 2: Benzyl alcohol => Benzaldehyde. Benzyl alcohol + NAD+ <=> Benzaldehyde + NADH + H+ (R01763, EC 1.1.1.90). Catalysed by aryl-alcohol dehydrogenase: HL652_12045, HL652_19825.
Step 3: Benzaldehyde => Benzoate. Benzaldehyde + NAD+ + H2O <=> Benzoate + NADH + H+ (R01419, EC 1.2.1.28). Catalysed by benzaldehyde dehydrogenase (NAD): HL652_19895.

## Further reactions
* 3,4-Dihydroxybenzoate => 3-Carboxy-cis,cis-muconate. 3,4-Dihydroxybenzoate + Oxygen <=> 3-Carboxy-cis,cis-muconate (R01631, EC 1.13.11.3). Catalysed by protocatechuate 3,4-dioxygenase, alpha subunit: pcaG (HL652_19915); protocatechuate 3,4-dioxygenase, beta subunit: pcaH (HL652_19910).
* 3-Carboxy-cis,cis-muconate => 2-Carboxy-2,5-dihydro-5-oxofuran-2-acetate. 2-Carboxy-2,5-dihydro-5-oxofuran-2-acetate <=> 3-Carboxy-cis,cis-muconate (R03307, EC 5.5.1.2). Catalysed by 3-carboxy-cis,cis-muconate cycloisomerase: HL652_19920.
* 2-Carboxy-2,5-dihydro-5-oxofuran-2-acetate => 2-Oxo-2,3-dihydrofuran-5-acetate. 2-Carboxy-2,5-dihydro-5-oxofuran-2-acetate <=> 2-Oxo-2,3-dihydrofuran-5-acetate + CO2 (R03470, EC 4.1.1.44). Catalysed by 4-carboxymuconolactone decarboxylase: HL652_11290, pcaC (HL652_19930), HL652_21275.
* 4-Hydroxybenzoate => 3,4-Dihydroxybenzoate. 4-Hydroxybenzoate + Oxygen + NADPH + H+ <=> 3,4-Dihydroxybenzoate + NADP+ + H2O (R01298, EC 1.14.13.2). Catalysed by p-hydroxybenzoate 3-monooxygenase: HL652_19900.
* 2,3-Dihydroxytoluene => 2-Hydroxy-6-keto-2,4-heptadienoate. 2,3-Dihydroxytoluene + Oxygen <=> 2-Hydroxy-6-keto-2,4-heptadienoate (R04089, EC 1.13.11.2). Catalysed by catechol 2,3-dioxygenase: HL652_15950.
* 3-Hydroxybenzaldehyde => 3-Hydroxybenzoate. 3-Hydroxybenzaldehyde + NAD+ + H2O <=> 3-Hydroxybenzoate + NADH + H+ (R07667, EC 1.2.1.28). Catalysed by benzaldehyde dehydrogenase (NAD): HL652_19895.
* epsilon-Caprolactone => 6-Hydroxyhexanoic acid. epsilon-Caprolactone + H2O <=> 6-Hydroxyhexanoic acid (R03751, EC 3.1.1.17, 3.1.1.83). Catalysed by gluconolactonase: HL652_17015; epsilon-lactone hydrolase: HL652_02370, HL652_15755.
* Adipate semialdehyde => Adipate. Adipate semialdehyde + NADP+ + H2O <=> Adipate + NADPH + H+ (R05099, EC 1.2.1.4). Catalysed by NADP-dependent aldehyde dehydrogenase: HL652_16540, HL652_20135.
* 3-Vinylcatechol => 2-Hydroxy-6-oxoocta-2,4,7-trienoate. 3-Vinylcatechol + Oxygen <=> 2-Hydroxy-6-oxoocta-2,4,7-trienoate (R05404, EC 1.13.11.2). Catalysed by catechol 2,3-dioxygenase: HL652_15950.
* 2-Chloromaleylacetate => 2-Maleylacetate. 2-Chloromaleylacetate + NADH <=> 2-Maleylacetate + NAD+ + Cl- (R05355, EC 1.3.1.32). Catalysed by maleylacetate reductase: HL652_03100.
* (4R,7R)-4-Isopropenyl-7-methyl-2-oxo-oxepanone => (3R)-6-Hydroxy-3-isopropenyl-heptanoate. (4R,7R)-4-Isopropenyl-7-methyl-2-oxo-oxepanone + H2O <=> (3R)-6-Hydroxy-3-isopropenyl-heptanoate (R06390, EC 3.1.1.83). Catalysed by epsilon-lactone hydrolase: HL652_02370, HL652_15755.
* 3-(3-Hydroxyphenyl)propanoic acid => 3-(2,3-Dihydroxyphenyl)propanoate. 3-(3-Hydroxyphenyl)propanoic acid + Oxygen + NADH + H+ <=> 3-(2,3-Dihydroxyphenyl)propanoate + H2O + NAD+ (R06786, EC 1.14.13.127). Catalysed by 3-(3-hydroxy-phenyl)propionate hydroxylase: HL652_19835.
* Phenylpropanoate => cis-3-(Carboxy-ethyl)-3,5-cyclo-hexadiene-1,2-diol. Phenylpropanoate + Oxygen + NADH + H+ <=> cis-3-(Carboxy-ethyl)-3,5-cyclo-hexadiene-1,2-diol + NAD+ (R06782, EC 1.14.12.19). Catalysed by 3-phenylpropionate/trans-cinnamate dioxygenase ferredoxin component: HL652_07820.
* 1-Hydroxymethylnaphthalene => 1-Naphthaldehyde. 1-Hydroxymethylnaphthalene + NAD+ <=> 1-Naphthaldehyde + NADH + H+ (R06917, EC 1.1.1.1). Catalysed by S-(hydroxymethyl)glutathione dehydrogenase / alcohol dehydrogenase: HL652_11120, HL652_11160, HL652_11260, HL652_15995; alcohol dehydrogenase, propanol-preferring: HL652_14905.
* (2-Naphthyl)methanol => 2-Naphthaldehyde. (2-Naphthyl)methanol + NAD+ <=> 2-Naphthaldehyde + NADH + H+ (R06927, EC 1.1.1.1). Catalysed by S-(hydroxymethyl)glutathione dehydrogenase / alcohol dehydrogenase: HL652_11120, HL652_11160, HL652_11260, HL652_15995; alcohol dehydrogenase, propanol-preferring: HL652_14905.
* 2-Bromomaleylacetate => 2-Maleylacetate. 2-Bromomaleylacetate + NADH + H+ <=> 2-Maleylacetate + NAD+ + Bromide (R07781, EC 1.3.1.32). Catalysed by maleylacetate reductase: HL652_03100.
